# Cardiolipin Biosynthesis CL(18:0/20:4(5Z,8Z,11Z,14Z)/22:5(7Z,10Z,13Z,16Z,19Z)/20:2(11Z,14Z)) (SMP0249873)

Organism: Homo sapiens
Category: Metabolite Pathway / Metabolic

## Reactions among these elements
1. Dihydroxyacetone phosphate + NADH => Glycerol 3-phosphate + NAD; catalyst: Glycerol-3-phosphate dehydrogenase [NAD(+)], cytoplasmic (GPD1)
2. LysoPA(18:0/0:0) + Arachidonyl-CoA => PA(18:0/20:4(5Z,8Z,11Z,14Z)) + Coenzyme A; catalyst: 1-Acyl-sn-glycerol-3-phosphate acyltransferase epsilon (AGPAT5)
3. Cytidine triphosphate + PA(18:0/20:4(5Z,8Z,11Z,14Z)) => Pyrophosphate + CDP-DG(18:0/20:4(5Z,8Z,11Z,14Z)); catalyst: Phosphatidate cytidylyltransferase 2 (CDS2)
4. CDP-DG(18:0/20:4(5Z,8Z,11Z,14Z)) + Glycerol 3-phosphate => PGP(18:0/20:4(5Z,8Z,11Z,14Z)) + Cytidine monophosphate; catalyst: CDP-diacylglycerol--glycerol-3-phosphate 3-phosphatidyltransferase, mitochondrial (PGS1)

## Proteins
Glycerol-3-phosphate dehydrogenase [NAD(+)], cytoplasmic (GPD1, P21695); 1-Acyl-sn-glycerol-3-phosphate acyltransferase epsilon (AGPAT5, Q9NUQ2); Phosphatidate cytidylyltransferase 2 (CDS2, O95674); CDP-diacylglycerol--glycerol-3-phosphate 3-phosphatidyltransferase, mitochondrial (PGS1, Q32NB8); Phosphatidylglycerophosphatase and protein-tyrosine phosphatase 1 (PTPMT1, Q8WUK0); Cardiolipin synthase (CRLS1, Q9UJA2); Glycerol-3-phosphate acyltransferase

## Genes in the diagram
GPAM

## Metabolites
Arachidonyl-CoA; CDP-DG(18:0/20:4(5Z,8Z,11Z,14Z)); Coenzyme A; Cytidine monophosphate; Cytidine triphosphate; Dihydroxyacetone phosphate; Glycerol 3-phosphate; Heptadecanoyl-CoA; Hydrogen Ion; LysoPA(18:0/0:0); NAD; NADH; PA(18:0/20:4(5Z,8Z,11Z,14Z)); PG(16:0/16:0); PGP(18:0/20:4(5Z,8Z,11Z,14Z)); Phosphate; Pyrophosphate; Water

## Summary
Cardiolipin (CL) is an important component of the inner mitochondrial membrane where it constitutes about 20% of the total lipid composition. It is essential for the optimal function of numerous enzymes that are involved in mitochondrial energy metabolism (Wikipedia). Cardiolipin biosynthesis occurs mainly in the mitochondria, but there also exists an alternative synthesis route for CDP-diacylglycerol that takes place in the endoplasmic reticulum. This second route may supplement this pathway. All membrane-localized enzymes are coloured dark green in the image. First, dihydroxyacetone phosphate (or glycerone phosphate) from glycolysis is used by the cytosolic enzyme glycerol-3-phosphate dehydrogenase [NAD(+)] to synthesize sn-glycerol 3-phosphate. Second, the mitochondrial outer membrane enzyme glycerol-3-phosphate acyltransferase esterifies an acyl-group to the sn-1 position of sn-glycerol 3-phosphate to form 1-acyl-sn-glycerol 3-phosphate (lysophosphatidic acid or LPA). Third, the enzyme 1-acyl-sn-glycerol-3-phosphate acyltransferase converts LPA into phosphatidic acid (PA or 1,2-diacyl-sn-glycerol 3-phosphate) by esterifying an acyl-group to the sn-2 position of the glycerol backbone. PA is then transferred to the inner mitochondrial membrane to continue cardiolipin synthesis. Fourth, magnesium-dependent phosphatidate cytidylyltransferase catalyzes the conversion of PA into CDP-diacylglycerol. Fifth, CDP-diacylglycerol--glycerol-3-phosphate 3-phosphatidyltransferase synthesizes phosphatidylglycerophosphate (PGP). Sixth, phosphatidylglycerophosphatase and protein-tyrosine phosphatase dephosphorylates PGP to form phosphatidylglycerol (PG). Last, cardiolipin synthase catalyzes the synthesis of cardiolipin by transferring a phosphatidyl group from a second CDP-diacylglycerol to PG. It requires a divalent metal cation cofactor.

## References
PMID 16678169, PMID 21173190, PMID 22409430, PMID 18238778, PMID 16460752, PMID 24549054, PMID 7772607, PMID 14702039, PMID 17974005